Metabolic pathways - Neurospora crassa (part 5 of 9)
KEGG pathway ncr01100
Organism: Neurospora crassa (Eukaryotes > Fungi > Ascomycetes > Sordariomycetes)
Projected from a reference pathway through KEGG orthologs, so not all of it need apply to this organism.

[Pantothenate biosynthesis, valine/L-aspartate => pantothenate (module M00119, partly present)]
3) 2-Dehydropantoate <=> (R)-Pantoate. (R)-Pantoate + NADP+ <=> 2-Dehydropantoate + NADPH + H+ (R02472, EC 1.1.1.169). Catalysed by 2-dehydropantoate 2-reductase: pan-3 (NCU07836).
4) New starting compound: L-Aspartate <=> beta-Alanine. L-Aspartate <=> beta-Alanine + CO2 (R00489, EC 4.1.1.15). Catalysed by glutamate decarboxylase: NCU00678, NCU06112, NCU06803.
5) (R)-Pantoate + beta-Alanine <=> Pantothenate. ATP + (R)-Pantoate + beta-Alanine <=> AMP + Diphosphate + Pantothenate (R02473, EC 6.3.2.1). Catalysed by pantoate--beta-alanine ligase: pan-4 (NCU08661).

[Malonate semialdehyde pathway, propanoyl-CoA => acetyl-CoA (module M00013, partly present)]
1) Propanoyl-CoA <=> Propenoyl-CoA. Reaction R04432 or R12356. No gene is listed for this step.
2) Propenoyl-CoA <=> 3-Hydroxypropionyl-CoA. 3-Hydroxypropionyl-CoA <=> Propenoyl-CoA + H2O (R03045, EC 4.2.1.17, 4.2.1.-). Catalysed by enoyl-CoA hydratase: NCU06448; multifunctional beta-oxidation protein: fox-2 (NCU08828).
3) 3-Hydroxypropionyl-CoA <=> 3-Hydroxypropanoate. 3-Hydroxypropanoate + CoA <=> 3-Hydroxypropionyl-CoA + H2O (R03158, EC 3.1.2.4). Catalysed by 3-hydroxyisobutyryl-CoA hydrolase: NCU03777.
4) 3-Hydroxypropanoate <=> 3-Oxopropanoate. 3-Hydroxypropanoate + NAD+ <=> 3-Oxopropanoate + NADH + H+ (R01608, EC 1.1.1.59). Catalysed by 3-hydroxyisobutyrate/3-hydroxypropionate dehydrogenase: NCU06559.
5) 3-Oxopropanoate <=> Acetyl-CoA. 3-Oxopropanoate + CoA + NAD+ <=> Acetyl-CoA + CO2 + NADH + H+ (R00705, EC 1.2.1.18, 1.2.1.27). Catalysed by malonate-semialdehyde dehydrogenase (acetylating) / methylmalonate-semialdehyde dehydrogenase: NCU09266. Alternatively: 3-Oxopropanoate + CoA + NADP+ <=> Acetyl-CoA + CO2 + NADPH + H+ (R00706, EC 1.2.1.18). Catalysed by malonate-semialdehyde dehydrogenase (acetylating) / methylmalonate-semialdehyde dehydrogenase: NCU09266.

[Ascorbate biosynthesis, animals, glucose-1P => ascorbate (module M00129, partly present)]
1) D-Glucose 1-phosphate <=> UDP-glucose. Reaction R00289 (NCU02797), as in step 3 of module M00549.
2) UDP-glucose <=> UDP-glucuronate. UDP-glucose + H2O + 2 NAD+ <=> UDP-glucuronate + 2 NADH + 2 H+ (R00286, EC 1.1.1.22). Catalysed by UDPglucose 6-dehydrogenase: NCU04936, NCU08228.
3) UDP-glucuronate <=> beta-D-Glucuronoside. Reaction R01383. No gene is listed for this step.
4) beta-D-Glucuronoside <=> D-Glucuronate. Reaction R01478. No gene is listed for this step.
5) D-Glucuronate <=> L-Gulonate. L-Gulonate + NADP+ <=> D-Glucuronate + NADPH + H+ (R01481, EC 1.1.1.2). Catalysed by alcohol dehydrogenase (NADP+): NCU00260, NCU04823, NCU08402.
6) L-Gulonate <=> L-Gulono-1,4-lactone. L-Gulono-1,4-lactone + H2O <=> L-Gulonate (R02933, EC 3.1.1.17). Catalysed by gluconolactonase: NCU01866.
7) L-Gulono-1,4-lactone => Ascorbate. Reaction R03184 then R00647 or R10053. No gene is listed for this step.

[Coenzyme A biosynthesis, pantothenate => CoA (module M00120, partly present)]
1) Pantothenate <=> D-4'-Phosphopantothenate. ATP + Pantothenate <=> ADP + D-4'-Phosphopantothenate (R03018, EC 2.7.1.33). Catalysed by type II pantothenate kinase: NCU03154.
2) D-4'-Phosphopantothenate <=> (R)-4'-Phosphopantothenoyl-L-cysteine. ATP + D-4'-Phosphopantothenate + L-Cysteine <=> AMP + Diphosphate + (R)-4'-Phosphopantothenoyl-L-cysteine (R04230, EC 6.3.2.51). Catalysed by phosphopantothenate---cysteine ligase (ATP): NCU09090.
3) (R)-4'-Phosphopantothenoyl-L-cysteine <=> Pantetheine 4'-phosphate. (R)-4'-Phosphopantothenoyl-L-cysteine <=> Pantetheine 4'-phosphate + CO2 (R03269, EC 4.1.1.36). Catalysed by phosphopantothenoylcysteine decarboxylase: NCU04237.
4) Pantetheine 4'-phosphate <=> Dephospho-CoA. Reaction R03035. No gene is listed for this step.
5) Dephospho-CoA <=> CoA. ATP + Dephospho-CoA <=> ADP + CoA (R00130, EC 2.7.1.24). Catalysed by dephospho-CoA kinase: NCU00369.

[Galacturonate degradation, fungi, galacturonate => glycerol (module M00630, partly present)]
1) D-Galacturonate <=> L-Galactonate. L-Galactonate + NADP+ <=> D-Galacturonate + NADPH + H+ (R07676, EC 1.1.1.365, 1.1.1.-). Catalysed by D-galacturonate reductase: NCU09533; D-galacturonate reductase: NCU01906. Alternatively: L-Galactonate + NAD+ <=> D-Galacturonate + NADH + H+ (R10565, EC 1.1.1.-). Catalysed by D-galacturonate reductase: NCU09533.
2) L-Galactonate <=> 2-Dehydro-3-deoxy-L-galactonate. L-Galactonate <=> 2-Dehydro-3-deoxy-L-galactonate + H2O (R10532, EC 4.2.1.146). Catalysed by L-galactonate dehydratase: NCU07064.
3) 2-Dehydro-3-deoxy-L-galactonate <=> L-Glyceraldehyde. 2-Dehydro-3-deoxy-L-galactonate <=> Pyruvate + L-Glyceraldehyde (R10550, EC 4.1.2.54). Catalysed by L-threo-3-deoxy-hexylosonate aldolase: NCU09532.
4) L-Glyceraldehyde <=> Glycerol. Reaction R10563. No gene is listed for this step.

[Molybdenum cofactor biosynthesis, GTP => molybdenum cofactor (module M00880, partly present)]
1) GTP <=> (8S)-3',8-Cyclo-7,8-dihydroguanosine 5'-triphosphate. GTP + S-Adenosyl-L-methionine + Reduced acceptor <=> (8S)-3',8-Cyclo-7,8-dihydroguanosine 5'-triphosphate + 5'-Deoxyadenosine + L-Methionine + Acceptor (R09394, EC 4.1.99.22). Catalysed by GTP 3',8-cyclase: NCU00498.
2) (8S)-3',8-Cyclo-7,8-dihydroguanosine 5'-triphosphate <=> Precursor Z. Reaction R11372. No gene is listed for this step.
3) Precursor Z <=> Molybdopterin. Precursor Z + 2 Thiocarboxy-[sulfur-carrier protein] <=> Molybdopterin + 2 Sulfur-carrier protein (R09395, EC 2.8.1.12). Catalysed by molybdopterin synthase catalytic subunit: NCU03170.
4) Molybdopterin <=> Adenylated molybdopterin. ATP + Molybdopterin <=> Diphosphate + Adenylated molybdopterin (R09726, EC 2.7.7.75). Catalysed by gephyrin: NCU09746.
5) Adenylated molybdopterin <=> Molybdoenzyme molybdenum cofactor. Adenylated molybdopterin + Molybdate <=> Molybdoenzyme molybdenum cofactor + AMP + H2O (R09735, EC 2.10.1.1). Catalysed by molybdopterin molybdotransferase: NCU17186; gephyrin: NCU09746.

[Inositol phosphate metabolism, PI=> PIP2 => Ins(1,4,5)P3 => Ins(1,3,4,5)P4 (module M00130, partly present)]
1) 1-Phosphatidyl-D-myo-inositol <=> 1-Phosphatidyl-1D-myo-inositol 4-phosphate. ATP + 1-Phosphatidyl-D-myo-inositol <=> ADP + 1-Phosphatidyl-1D-myo-inositol 4-phosphate (R03361, EC 2.7.1.67). Catalysed by phosphatidylinositol 4-kinase A: stt4 (NCU09367); phosphatidylinositol 4-kinase type 2: NCU04355; phosphatidylinositol 4-kinase B: NCU10397.
2) 1-Phosphatidyl-1D-myo-inositol 4-phosphate <=> 1-Phosphatidyl-D-myo-inositol 4,5-bisphosphate. ATP + 1-Phosphatidyl-1D-myo-inositol 4-phosphate <=> ADP + 1-Phosphatidyl-D-myo-inositol 4,5-bisphosphate (R03469, EC 2.7.1.68). Catalysed by 1-phosphatidylinositol-4-phosphate 5-kinase: mss4 (NCU02295).
3) 1-Phosphatidyl-D-myo-inositol 4,5-bisphosphate <=> D-myo-Inositol 1,4,5-trisphosphate. 1-Phosphatidyl-D-myo-inositol 4,5-bisphosphate + H2O <=> D-myo-Inositol 1,4,5-trisphosphate + 1,2-Diacyl-sn-glycerol (R03435, EC 3.1.4.11). Catalysed by phosphatidylinositol phospholipase C, delta: NCU01266.
4) D-myo-Inositol 1,4,5-trisphosphate <=> 1D-myo-Inositol 1,3,4,5-tetrakisphosphate. Reaction R03433. No gene is listed for this step.

[Betaine degradation, bacteria, betaine => pyruvate (module M00975, partly present)]
1) Betaine <=> N,N-Dimethylglycine. Reaction R13016. No gene is listed for this step.
2) N,N-Dimethylglycine <=> Sarcosine. Reaction R01564 or R01565 or R13028. No gene is listed for this step.
3) Sarcosine <=> Glycine. Sarcosine + H2O + Oxygen <=> Glycine + Formaldehyde + Hydrogen peroxide (R00610, EC 1.5.3.1). Catalysed by sarcosine oxidase / L-pipecolate oxidase: NCU04771.
4) Glycine <=> L-Serine. Reaction R00945 (for, NCU05805), as in step 1 of module M00141.
5) L-Serine <=> Pyruvate. L-Serine <=> Pyruvate + Ammonia (R00220, EC 4.3.1.17, 4.3.1.19). Catalysed by threonine dehydratase: NCU02450, NCU03607; L-serine/L-threonine ammonia-lyase: NCU03761.

[Proline metabolism (module M00972, partly present)]
1) L-Ornithine <=> L-Glutamate 5-semialdehyde. L-Ornithine + 2-Oxoglutarate <=> L-Glutamate 5-semialdehyde + L-Glutamate (R00667, EC 2.6.1.13). Catalysed by ornithine--oxo-acid transaminase: ota (NCU00194).
2) L-Glutamate 5-semialdehyde <=> (S)-1-Pyrroline-5-carboxylate. L-Glutamate 5-semialdehyde <=> (S)-1-Pyrroline-5-carboxylate + H2O (R03314). Non-enzymatic.
3) (S)-1-Pyrroline-5-carboxylate <=> L-Proline. L-Proline + NAD+ <=> (S)-1-Pyrroline-5-carboxylate + NADH + H+ (R01248, EC 1.5.1.2). Catalysed by pyrroline-5-carboxylate reductase: pro-1. Alternatively: Reaction R01251 (pro-1), as in step 4 of module M00015.
4) L-Proline <=> (S)-1-Pyrroline-5-carboxylate. Reaction R01253. No gene is listed for this step.

[Fusarinine C biosynthesis, ornithine => fusarinine C (module M01071, partly present)]
1) (R)-Mevalonate <=> Mevalonyl-CoA (R13751). Catalysed by mevalonyl-CoA ligase: NCU06063.
2) Mevalonyl-CoA <=> Anhydromevalonyl-CoA. Reaction R13752. No gene is listed for this step.
3) New starting compound: L-Ornithine <=> N5-Hydroxy-L-ornithine. L-Ornithine + NADH + H+ + Oxygen <=> N5-Hydroxy-L-ornithine + NAD+ + H2O (R10790, EC 1.14.13.196). Catalysed by L-ornithine N5-monooxygenase: NCU07117. Alternatively: Reaction R10789 (NCU07117), as in step 1 of module M01070.
4) Anhydromevalonyl-CoA + N5-Hydroxy-L-ornithine <=> N5-Anhydromevalonyl-N5-hydroxy-L-ornithine. N5-Hydroxy-L-ornithine + Anhydromevalonyl-CoA <=> N5-Anhydromevalonyl-N5-hydroxy-L-ornithine + CoA (R13753, EC 2.3.1.-). Catalysed by N5-hydroxy-L-ornithine N5-transacylase: NCU06062.
5) N5-Anhydromevalonyl-N5-hydroxy-L-ornithine <=> Fusarinine C. 3 N5-Anhydromevalonyl-N5-hydroxy-L-ornithine <=> Fusarinine C (R13754). Catalysed by fusarinine C synthase: NCU08441.

[GPI-anchor remodeling (module M00983, partly present)]
1) C22970 <=> C22971. C22970 + H2O <=> C22971 + Hexadecanoic acid (R13398, EC 3.-.-.-). Catalysed by GPI inositol-deacylase: NCU08021.
2) C22971 <=> C22963. C22971 + H2O <=> C22963 + Ethanolamine phosphate (R13399, EC 3.1.-.-). Catalysed by ethanolamine phosphate phosphodiesterase: NCU02940, fr (NCU07483).
3) C22963 <=> C22964. C22963 + H2O <=> C22964 + Unsaturated fatty acid (R13394, EC 3.1.1.-). Catalysed by post-GPI attachment to proteins factor 3: NCU08609.
4) C22964 <=> C22965. Reaction R13396. No gene is listed for this step.

[Catecholamine biosynthesis, tyrosine => dopamine => noradrenaline => adrenaline (module M00042, partly present)]
1) L-Tyrosine <=> 3,4-Dihydroxy-L-phenylalanine. L-Tyrosine + Oxygen <=> 3,4-Dihydroxy-L-phenylalanine + H2O (R00731, EC 1.14.18.1). Catalysed by tyrosinase: T (NCU00776), NCU05762, NCU08615, NCU09199, NCU10031, NCU10865, NCU11382.
2) 3,4-Dihydroxy-L-phenylalanine <=> Dopamine. 3,4-Dihydroxy-L-phenylalanine <=> Dopamine + CO2 (R02080, EC 4.1.1.28). Catalysed by aromatic-L-amino-acid/L-tryptophan decarboxylase: NCU08275.
3) Dopamine <=> L-Noradrenaline. Reaction R02535. No gene is listed for this step.
4) L-Noradrenaline <=> L-Adrenaline. Reaction R02533. No gene is listed for this step.

[Phosphatidylcholine (PC) biosynthesis, choline => PC (module M00090, partly present)]
1) Choline <=> Choline phosphate. ATP + Choline <=> ADP + Choline phosphate (R01021, EC 2.7.1.32). Catalysed by choline kinase: NCU03176.
2) Choline phosphate <=> CDP-choline. CTP + Choline phosphate <=> Diphosphate + CDP-choline (R01890, EC 2.7.7.15). Catalysed by choline-phosphate cytidylyltransferase: NCU03880.
3) CDP-choline <=> Phosphatidylcholine. Reaction R01321. No gene is listed for this step.

[UDP-L-Rha biosynthesis, UDP-Glc => UDP-L-Rha (module M01021, partly present)]
1) UDP-glucose <=> UDP-4-dehydro-6-deoxy-D-glucose. Reaction R00293. No gene is listed for this step.
2) UDP-4-dehydro-6-deoxy-D-glucose <=> UDP-4-keto-rhamnose (R08704, EC 1.1.1.-, 5.1.3.-). Catalysed by 3,5-epimerase/4-reductase: NCU10683.
3) UDP-4-keto-rhamnose <=> UDP-L-rhamnose. UDP-4-keto-rhamnose + NADPH + H+ <=> UDP-L-rhamnose + NADP+ (R08705, EC 1.1.1.-). Catalysed by 3,5-epimerase/4-reductase: NCU10683.

[Further reactions]
- (25R)-3alpha,7alpha,12alpha-Trihydroxy-5beta-cholestan-26-oyl-CoA <=> (25S)-3alpha,7alpha,12alpha-Trihydroxy-5beta-cholestan-26-oyl-CoA (R08734, EC 5.1.99.4). Catalysed by alpha-methylacyl-CoA racemase: NCU04099.
- 3alpha,7alpha,12alpha-Trihydroxy-5beta-24-oxocholestanoyl-CoA <=> Choloyl-CoA. Propanoyl-CoA + Choloyl-CoA <=> CoA + 3alpha,7alpha,12alpha-Trihydroxy-5beta-24-oxocholestanoyl-CoA (R03719, EC 2.3.1.176). Catalysed by sterol carrier protein 2: NCU03372.
- (25R)-3alpha,7alpha-Dihydroxy-5beta-cholestanoyl-CoA <=> (25S)-3alpha,7alpha-Dihydroxy-5beta-cholestanoyl-CoA (R08739, EC 5.1.99.4). Catalysed by alpha-methylacyl-CoA racemase: NCU04099.
- 3alpha,7alpha-Dihydroxy-5beta-24-oxocholestanoyl-CoA <=> Chenodeoxycholoyl-CoA. Propanoyl-CoA + Chenodeoxycholoyl-CoA <=> CoA + 3alpha,7alpha-Dihydroxy-5beta-24-oxocholestanoyl-CoA (R04811, EC 2.3.1.176). Catalysed by sterol carrier protein 2: NCU03372.
- trans-Hex-2-enoyl-CoA <=> Hexanoyl-CoA. trans-Hex-2-enoyl-CoA + NADPH + H+ <=> Hexanoyl-CoA + NADP+ (R06985, EC 1.3.1.38). Catalysed by mitochondrial enoyl-[acyl-carrier protein] reductase / trans-2-enoyl-CoA reductase: NCU00655.
- trans-Oct-2-enoyl-CoA <=> Octanoyl-CoA. Octanoyl-CoA + NADP+ <=> trans-Oct-2-enoyl-CoA + NADPH + H+ (R03776, EC 1.3.1.38). Catalysed by mitochondrial enoyl-[acyl-carrier protein] reductase / trans-2-enoyl-CoA reductase: NCU00655.
- trans-Dec-2-enoyl-CoA <=> Decanoyl-CoA. Decanoyl-CoA + NADP+ <=> trans-Dec-2-enoyl-CoA + NADPH + H+ (R04753, EC 1.3.1.38). Catalysed by mitochondrial enoyl-[acyl-carrier protein] reductase / trans-2-enoyl-CoA reductase: NCU00655.
- 2-trans-Dodecenoyl-CoA <=> Lauroyl-CoA. Lauroyl-CoA + NADP+ <=> 2-trans-Dodecenoyl-CoA + NADPH + H+ (R03856, EC 1.3.1.38). Catalysed by mitochondrial enoyl-[acyl-carrier protein] reductase / trans-2-enoyl-CoA reductase: NCU00655.
- trans-Tetradec-2-enoyl-CoA <=> Tetradecanoyl-CoA. Tetradecanoyl-CoA + NADP+ <=> trans-Tetradec-2-enoyl-CoA + NADPH + H+ (R03989, EC 1.3.1.38). Catalysed by mitochondrial enoyl-[acyl-carrier protein] reductase / trans-2-enoyl-CoA reductase: NCU00655.
- trans-Hexadec-2-enoyl-CoA <=> Palmitoyl-CoA. Palmitoyl-CoA + NADP+ <=> trans-Hexadec-2-enoyl-CoA + NADPH + H+ (R01278, EC 1.3.1.38). Catalysed by mitochondrial enoyl-[acyl-carrier protein] reductase / trans-2-enoyl-CoA reductase: NCU00655.
- Cycloartenol <=> 24-Methylidenecycloartanol. Cycloartenol + S-Adenosyl-L-methionine <=> 24-Methylidenecycloartanol + S-Adenosyl-L-homocysteine (R07481, EC 2.1.1.41). Catalysed by sterol 24-C-methyltransferase: NCU02502, erg-4.
- Obtusifoliol <=> 4alpha-Methyl-5alpha-ergosta-8,14,24(28)-trien-3beta-ol. Obtusifoliol + 3 [Reduced NADPH---hemoprotein reductase] + 3 Oxygen <=> 4alpha-Methyl-5alpha-ergosta-8,14,24(28)-trien-3beta-ol + Formate + 3 [Oxidized NADPH---hemoprotein reductase] + 4 H2O (R05731, EC 1.14.14.154). Catalysed by sterol 14alpha-demethylase: NCU02624.
- 4alpha-Methyl-5alpha-ergosta-8,14,24(28)-trien-3beta-ol <=> 4alpha-Methylfecosterol. 4alpha-Methyl-5alpha-ergosta-8,14,24(28)-trien-3beta-ol + NADPH + H+ <=> 4alpha-Methylfecosterol + NADP+ (R07483, EC 1.3.1.70). Catalysed by Delta14-sterol reductase: erg-3.
- 4alpha-Methylfecosterol <=> 24-Methylenelophenol (R07484, EC 5.3.3.5). Catalysed by cholestenol Delta-isomerase: NCU00346.
- Delta7-Avenasterol <=> 5-Dehydroavenasterol. Delta7-Avenasterol + 2 Ferrocytochrome b5 + Oxygen + 2 H+ <=> 5-Dehydroavenasterol + 2 Ferricytochrome b5 + 2 H2O (R07486, EC 1.14.19.20). Catalysed by Delta7-sterol 5-desaturase: NCU04983, NCU06207.
- 3-Oxopropanoate <=> 3-Hydroxypropanoate. 3-Hydroxypropanoate + NADP+ <=> 3-Oxopropanoate + NADPH + H+ (R09289, EC 1.1.1.-). Catalysed by 3-hydroxy acid dehydrogenase / malonic semialdehyde reductase: NCU08044.
- (3S)-Citramalyl-CoA <=> Acetyl-CoA + Pyruvate (R00237, EC 4.1.3.25). Catalysed by (S)-citramalyl-CoA lyase: NCU02734.
- 3-Oxo-OPC8-CoA <=> OPC6-CoA. OPC6-CoA + Acetyl-CoA <=> CoA + 3-Oxo-OPC8-CoA (R07891, EC 2.3.1.16). Catalysed by acetyl-CoA acyltransferase 1: NCU04796, NCU05558, NCU09646.
- 3-Oxo-OPC6-CoA <=> OPC4-CoA. OPC4-CoA + Acetyl-CoA <=> CoA + 3-Oxo-OPC6-CoA (R07895, EC 2.3.1.16). Catalysed by acetyl-CoA acyltransferase 1: NCU04796, NCU05558, NCU09646.
- 3-Oxo-OPC4-CoA <=> (+)-7-Isojasmonic acid CoA. (+)-7-Isojasmonic acid CoA + Acetyl-CoA <=> CoA + 3-Oxo-OPC4-CoA (R07899, EC 2.3.1.16). Catalysed by acetyl-CoA acyltransferase 1: NCU04796, NCU05558, NCU09646.
- L-Phenylalanine <=> trans-Cinnamate. L-Phenylalanine <=> trans-Cinnamate + Ammonia (R00697, EC 4.3.1.24). Catalysed by phenylalanine ammonia-lyase: NCU09391.
- 4-Coumarate <=> p-Coumaroyl-CoA. ATP + 4-Coumarate + CoA <=> AMP + Diphosphate + p-Coumaroyl-CoA (R01616, EC 6.2.1.12). Catalysed by 4-coumarate--CoA ligase: NCU10546.
- Pyruvate <=> Oxaloacetate. ATP + Pyruvate + HCO3- <=> ADP + Orthophosphate + Oxaloacetate (R00344, EC 6.4.1.1). Catalysed by pyruvate carboxylase: suc (NCU02505).
- Citrate <=> Acetyl-CoA. ATP + Citrate + CoA <=> ADP + Orthophosphate + Acetyl-CoA + Oxaloacetate (R00352, EC 2.3.3.8). Catalysed by ATP citrate (pro-S)-lyase: NCU06783, NCU06785.
- 2-Oxoglutarate <=> L-Glutamate. L-Glutamate + NADP+ + H2O <=> 2-Oxoglutarate + Ammonia + NADPH + H+ (R00248, EC 1.4.1.4). Catalysed by glutamate dehydrogenase (NADP+): am (NCU01195).
- Dolichyl phosphate D-mannose + [Protein]-L-serine <=> (Man)1 (Ser/Thr)1. Dolichyl phosphate D-mannose + [Protein]-L-serine <=> Dolichyl phosphate + G13027 (R07620, EC 2.4.1.109). Catalysed by dolichyl-phosphate-mannose-protein mannosyltransferase: NCU01648, NCU01912, NCU09332.
- 5-Oxopentanoate <=> Glutarate. 5-Oxopentanoate + NAD+ + H2O <=> Glutarate + NADH + H+ (R02401, EC 1.2.1.20). Catalysed by succinate-semialdehyde dehydrogenase / glutarate-semialdehyde dehydrogenase: NCU00936.
- Glutaryl-CoA <=> Crotonoyl-CoA. Glutaryl-CoA + Electron-transferring flavoprotein <=> Crotonoyl-CoA + Reduced electron-transferring flavoprotein + CO2 (R02488, EC 1.3.8.6). Catalysed by glutaryl-CoA dehydrogenase: NCU02291.
- Malonyl-[acp] methyl ester <=> 3-Ketoglutaryl-[acp] methyl ester. Malonyl-[acp] methyl ester + Malonyl-[acyl-carrier protein] <=> 3-Ketoglutaryl-[acp] methyl ester + CO2 + Acyl-carrier protein (R10115, EC 2.3.1.179). Catalysed by 3-oxoacyl-[acyl-carrier-protein] synthase II: cem-1.
- 3-Ketoglutaryl-[acp] methyl ester <=> 3-Hydroxyglutaryl-[acp] methyl ester. 3-Ketoglutaryl-[acp] methyl ester + NADPH + H+ <=> 3-Hydroxyglutaryl-[acp] methyl ester + NADP+ (R10116, EC 1.1.1.100). Catalysed by 3-oxoacyl-[acyl-carrier protein] reductase: NCU06905, NCU07964, NCU09473.
- Glutaryl-[acp] methyl ester <=> 3-Ketopimeloyl-[acp] methyl ester. Glutaryl-[acp] methyl ester + Malonyl-[acyl-carrier protein] <=> 3-Ketopimeloyl-[acp] methyl ester + CO2 + Acyl-carrier protein (R10119, EC 2.3.1.179). Catalysed by 3-oxoacyl-[acyl-carrier-protein] synthase II: cem-1.
- 3-Ketopimeloyl-[acp] methyl ester <=> 3-Hydroxypimeloyl-[acp] methyl ester. 3-Ketopimeloyl-[acp] methyl ester + NADPH + H+ <=> 3-Hydroxypimeloyl-[acp] methyl ester + NADP+ (R10120, EC 1.1.1.100). Catalysed by 3-oxoacyl-[acyl-carrier protein] reductase: NCU06905, NCU07964, NCU09473.
- 5-Methoxy-2-methyl-3-(all-trans-polyprenyl)benzene-1,4-diol <=> 3-Demethylubiquinol. 5-Methoxy-2-methyl-3-(all-trans-polyprenyl)benzene-1,4-diol + Reduced acceptor + Oxygen <=> 3-Demethylubiquinol + Acceptor + H2O (R12067, EC 1.14.99.60). Catalysed by 3-demethoxyubiquinol 3-hydroxylase: NCU03957.
- L-Xylulose <=> Xylitol. Xylitol + NADP+ <=> L-Xylulose + NADPH + H+ (R01904, EC 1.1.1.10). Catalysed by L-xylulose reductase: NCU08943; L-xylulose reductase: NCU03803.
- Xylitol <=> D-Xylulose. Xylitol + NAD+ <=> D-Xylulose + NADH + H+ (R01896, EC 1.1.1.14, 1.1.1.9). Catalysed by L-iditol 2-dehydrogenase: NCU01905, NCU07022; D-xylulose reductase: NCU00891.
- D-Xylulose <=> D-Xylulose 5-phosphate. ATP + D-Xylulose <=> ADP + D-Xylulose 5-phosphate (R01639, EC 2.7.1.17). Catalysed by xylulokinase: xyk-1 (NCU11353).
- (GlcNAc)4 (Man)3 (Asn)1 <=> (GlcNAc)5 (Man)3 (Asn)1. UDP-N-acetyl-D-glucosamine + G00015 <=> UDP + G00019 (R05986, EC 2.4.1.144). Catalysed by beta-1,4-mannosyl-glycoprotein beta-1,4-N-acetylglucosaminyltransferase: NCU07455.
- 5-Carboxy-2-pentenoyl-CoA <=> (3S)-3-Hydroxyadipyl-CoA. 5-Carboxy-2-pentenoyl-CoA + H2O <=> (3S)-3-Hydroxyadipyl-CoA (R06942, EC 4.2.1.17). Catalysed by enoyl-CoA hydratase: NCU06448.
- (3S)-3-Hydroxyadipyl-CoA <=> 3-Oxoadipyl-CoA. (3S)-3-Hydroxyadipyl-CoA + NAD+ <=> 3-Oxoadipyl-CoA + NADH + H+ (R06941, EC 1.1.1.157). Catalysed by 3-hydroxybutyryl-CoA dehydrogenase: NCU09553.
- Oxaloacetate + Propanoyl-CoA <=> 2-Methylcitrate. 2-Methylcitrate + CoA <=> Propanoyl-CoA + Oxaloacetate + H2O (R00931, EC 2.3.3.5). Catalysed by 2-methylcitrate synthase: tca-2.
- 2-Methylcitrate <=> (Z)-But-2-ene-1,2,3-tricarboxylate. 2-Methylcitrate <=> (Z)-But-2-ene-1,2,3-tricarboxylate + H2O (R04424, EC 4.2.1.79). Catalysed by 2-methylcitrate dehydratase: NCU00680.
- (2S,3R)-3-Hydroxybutane-1,2,3-tricarboxylate <=> Succinate. (2S,3R)-3-Hydroxybutane-1,2,3-tricarboxylate <=> Pyruvate + Succinate (R00409, EC 4.1.3.30). Catalysed by isocitrate/methylisocitrate lyase: NCU02481, acu-3.
- D-Fructose 6-phosphate <=> D-Mannose 6-phosphate. D-Mannose 6-phosphate <=> D-Fructose 6-phosphate (R00772, EC 5.3.1.8). Catalysed by mannose-6-phosphate isomerase: NCU02322, NCU07165.
- Oxaloacetate <=> L-Aspartate. L-Aspartate + 2-Oxoglutarate <=> Oxaloacetate + L-Glutamate (R00355, EC 2.6.1.1). Catalysed by aspartate aminotransferase, cytoplasmic: NCU07941; aspartate aminotransferase, mitochondrial: NCU08411.
- Pyruvate <=> L-Alanine. L-Alanine + 2-Oxoglutarate <=> Pyruvate + L-Glutamate (R00258, EC 2.6.1.2). Catalysed by alanine transaminase: ala (NCU03973).
- (6Z,9Z,12Z,15Z,18Z,21Z)-3-Oxotetracosahexaenoyl-CoA => (4Z,7Z,10Z,13Z,16Z,19Z)-Docosahexaenoyl-CoA. (4Z,7Z,10Z,13Z,16Z,19Z)-Docosahexaenoyl-CoA + Acetyl-CoA <=> CoA + (6Z,9Z,12Z,15Z,18Z,21Z)-3-Oxotetracosahexaenoyl-CoA (R07937, EC 2.3.1.16, 2.3.1.176). Catalysed by acetyl-CoA acyltransferase 1: NCU04796, NCU05558, NCU09646; sterol carrier protein 2: NCU03372.
- (6Z,9Z,12Z,15Z,18Z)-3-Oxotetracosapentaenoyl-CoA => (4Z,7Z,10Z,13Z,16Z)-Docosapentaenoyl-CoA. (4Z,7Z,10Z,13Z,16Z)-Docosapentaenoyl-CoA + Acetyl-CoA <=> CoA + (6Z,9Z,12Z,15Z,18Z)-3-Oxotetracosapentaenoyl-CoA (R07953, EC 2.3.1.16, 2.3.1.176). Catalysed by acetyl-CoA acyltransferase 1: NCU04796, NCU05558, NCU09646; sterol carrier protein 2: NCU03372.
- N-Acetyl-L-citrulline <=> L-Citrulline. N-Acetyl-L-citrulline + H2O <=> Acetate + L-Citrulline (R09107, EC 3.5.1.16). Catalysed by acetylornithine deacetylase: NCU02227.
- Acetate <=> Acetyl phosphate. ATP + Acetate <=> ADP + Acetyl phosphate (R00315, EC 2.7.2.1). Catalysed by acetate kinase: NCU02712.
- Acetate <=> Acetyl-CoA. ATP + Acetate + CoA <=> AMP + Diphosphate + Acetyl-CoA (R00235, EC 6.2.1.1). Catalysed by acetyl-CoA synthetase: acu-5 (NCU06836).
- 2-Oxo-3-hydroxy-4-phosphobutanoate <=> O-Phospho-4-hydroxy-L-threonine. O-Phospho-4-hydroxy-L-threonine + 2-Oxoglutarate <=> 2-Oxo-3-hydroxy-4-phosphobutanoate + L-Glutamate (R05085, EC 2.6.1.52). Catalysed by phosphoserine aminotransferase: ser-7.
- Pyridoxine phosphate <=> Pyridoxal phosphate. Pyridoxine phosphate + Oxygen <=> Hydrogen peroxide + Pyridoxal phosphate (R00278, EC 1.4.3.5). Catalysed by pyridoxamine 5'-phosphate oxidase: pdx-4 (NCU08269).
- L-Tryptophan <=> Tryptamine. L-Tryptophan <=> Tryptamine + CO2 (R00685, EC 4.1.1.105, 4.1.1.28). Catalysed by aromatic-L-amino-acid/L-tryptophan decarboxylase: NCU08275.
- 2-trans,6-trans-Farnesal <=> Farnesoic acid. 2-trans,6-trans-Farnesal + NAD+ + H2O <=> Farnesoic acid + NADH + H+ (R08146, EC 1.2.1.3). Catalysed by aldehyde dehydrogenase (NAD+): NCU00378, NCU03415, NCU07053.
- Dethiobiotin <=> Biotin. Dethiobiotin + Sulfur donor + 2 S-Adenosyl-L-methionine + 2 e- + 2 H+ <=> Biotin + 2 L-Methionine + 2 5'-Deoxyadenosine (R01078, EC 2.8.1.6). Catalysed by biotin synthase: bio-1 (NCU03979).
- L-Threonine <=> 2-Oxobutanoate. L-Threonine <=> 2-Oxobutanoate + Ammonia (R00996, EC 4.3.1.19). Catalysed by threonine dehydratase: NCU02450, NCU03607; L-serine/L-threonine ammonia-lyase: NCU03761.
- (Gal)1 (GlcNAc)2 (S)1 <=> (Gal)1 (GlcNAc)1 (S)1. G13074 + H2O <=> G01391 + N-Acetyl-D-glucosamine (R07809, EC 3.2.1.52). Catalysed by hexosaminidase: NCU10852.
- (Gal)1 (GlcNAc)2 (S)2 <=> (Gal)1 (GlcNAc)1 (S)1. G13073 + H2O <=> G01391 + N-Acetyl-D-glucosamine 6-sulfate (R07810, EC 3.2.1.52). Catalysed by hexosaminidase: NCU10852.
- L-Cystathionine <=> L-Cysteine. L-Cystathionine + H2O <=> L-Cysteine + Ammonia + 2-Oxobutanoate (R01001, EC 4.4.1.1). Catalysed by cystathionine gamma-lyase: cys-16 (NCU09230).
- L-Tyrosine <=> Tyramine. L-Tyrosine <=> Tyramine + CO2 (R00736, EC 4.1.1.28). Catalysed by aromatic-L-amino-acid/L-tryptophan decarboxylase: NCU08275.
- Ammonia <=> L-Glutamine. ATP + L-Glutamate + Ammonia <=> ADP + Orthophosphate + L-Glutamine (R00253, EC 6.3.1.2). Catalysed by glutamine synthetase: NCU02479, gln-2 (NCU04856), gln-1 (NCU06724).
- (2R)-3-Sulfolactate <=> 3-Sulfopyruvate. (2R)-3-Sulfolactate + NAD+ <=> 3-Sulfopyruvate + NADH + H+ (R07136, EC 1.1.1.37). Catalysed by malate dehydrogenase: tca-15, tca-16.
- O-Phospho-L-homoserine <=> L-Threonine. O-Phospho-L-homoserine + H2O <=> L-Threonine + Orthophosphate (R01466, EC 4.2.3.1). Catalysed by threonine synthase: NCU03425.
- (GlcNAc)2 (Man)5 (Asn)1 => (GlcNAc)2 (Man)9 (Asn)1. GDP-D-mannose + G10694 <=> GDP + G01813 (R08599, EC 2.4.1.232). Catalysed by alpha 1,6-mannosyltransferase: och-1 (NCU00609).
- 3-Aminopropanal <=> beta-Alanine. 3-Aminopropanal + NAD+ + H2O <=> beta-Alanine + NADH + H+ (R00904, EC 1.2.1.3). Catalysed by aldehyde dehydrogenase (NAD+): NCU00378, NCU03415, NCU07053.
- N-Acetyl-alpha-D-galactosamine 1-phosphate <=> UDP-N-acetyl-D-galactosamine. UTP + N-Acetyl-alpha-D-galactosamine 1-phosphate <=> Diphosphate + UDP-N-acetyl-D-galactosamine (R10183, EC 2.7.7.83). Catalysed by UDP-N-acetylglucosamine/UDP-N-acetylgalactosamine diphosphorylase: NCU02109.
- Lycopene <=> gamma-Carotene (R05341, EC 5.5.1.19). Catalysed by 15-cis-phytoene synthase / lycopene beta-cyclase: al-2.
- Testosterone <=> Dihydrotestosterone. Dihydrotestosterone + NADP+ <=> Testosterone + NADPH + H+ (R02497, EC 1.3.1.22). Catalysed by 3-oxo-5-alpha-steroid 4-dehydrogenase 3 / polyprenol reductase: NCU00387.
- 1D-myo-Inositol 3-phosphate <=> myo-Inositol. 1D-myo-Inositol 3-phosphate + H2O <=> myo-Inositol + Orthophosphate (R01187, EC 3.1.3.25). Catalysed by myo-inositol-1(or 4)-monophosphatase: qa-X (NCU06022), NCU06348.
- Glycerone <=> Glycerone phosphate. ATP + Glycerone <=> ADP + Glycerone phosphate (R01011, EC 2.7.1.29). Catalysed by triose/dihydroxyacetone kinase / FAD-AMP lyase (cyclizing): dak-1 (NCU03779), NCU04400.
- N4-Acetylaminobutanal <=> 4-Acetamidobutanoate. N4-Acetylaminobutanal + NAD+ + H2O <=> 4-Acetamidobutanoate + NADH + H+ (R05050, EC 1.2.1.3). Catalysed by aldehyde dehydrogenase (NAD+): NCU00378, NCU03415, NCU07053.
- 5-Hydroxy-L-tryptophan <=> Serotonin. 5-Hydroxy-L-tryptophan <=> Serotonin + CO2 (R02701, EC 4.1.1.28). Catalysed by aromatic-L-amino-acid/L-tryptophan decarboxylase: NCU08275.
- L-Arginine <=> Guanidinoacetate. L-Arginine + Glycine <=> L-Ornithine + Guanidinoacetate (R00565, EC 2.1.4.1). Catalysed by glycine amidinotransferase: amt (NCU07176).
- (S)-Malate <=> Pyruvate + CO2. (S)-Malate + NADP+ <=> Pyruvate + CO2 + NADPH + H+ (R00216, EC 1.1.1.40). Catalysed by malate dehydrogenase (oxaloacetate-decarboxylating)(NADP+): NCU03651.
- D-erythro-3-Methylmalate <=> 2-Oxobutanoate. 2-Oxobutanoate + CO2 + NADH + H+ <=> D-erythro-3-Methylmalate + NAD+ (R00994, EC 1.1.1.85). Catalysed by 3-isopropylmalate dehydrogenase: leu-1.
- Catechol <=> cis,cis-Muconate. Catechol + Oxygen <=> cis,cis-Muconate (R00817, EC 1.13.11.1). Catalysed by catechol 1,2-dioxygenase: NCU00055, NCU04072.
- [Lipoyl-carrier protein E2]-N6-octanoyl-L-lysine <=> Enzyme N6-(dihydrolipoyl)lysine. [Lipoyl-carrier protein E2]-N6-octanoyl-L-lysine + [Fe-S] cluster scaffold protein carrying a [4Fe-4S]2+ cluster + 2 S-Adenosyl-L-methionine + 2 Reduced [2Fe-2S] ferredoxin + 8 H+ <=> Enzyme N6-(dihydrolipoyl)lysine + [Fe-S] cluster scaffold protein + 2 Hydrogen sulfide + 4 Fe2+ + 2 L-Methionine + 2 5'-Deoxyadenosine + 2 Oxidized [2Fe-2S] ferredoxin (R12423, EC 2.8.1.8). Catalysed by lipoyl synthase: NCU00565.
- 2,5-Dioxopentanoate <=> 2-Oxoglutarate. 2,5-Dioxopentanoate + NADP+ + H2O <=> 2-Oxoglutarate + NADPH + H+ (R00264, EC 1.2.1.3). Catalysed by aldehyde dehydrogenase (NAD+): NCU00378, NCU03415, NCU07053.
- Guanine <=> Xanthine. Guanine + H2O <=> Xanthine + Ammonia (R01676, EC 3.5.4.3). Catalysed by guanine deaminase: NCU07309, NCU09621.
- 5-(2-Hydroxyethyl)-4-methylthiazole <=> 4-Methyl-5-(2-phosphooxyethyl)thiazole. ATP + 5-(2-Hydroxyethyl)-4-methylthiazole <=> ADP + 4-Methyl-5-(2-phosphooxyethyl)thiazole (R04448, EC 2.7.1.50). Catalysed by thiamine-phosphate diphosphorylase / hydroxyethylthiazole kinase: NCU11173.
- 4-Amino-5-hydroxymethyl-2-methylpyrimidine <=> 4-Amino-2-methyl-5-(phosphooxymethyl)pyrimidine. ATP + 4-Amino-5-hydroxymethyl-2-methylpyrimidine <=> ADP + 4-Amino-2-methyl-5-(phosphooxymethyl)pyrimidine (R03471, EC 2.7.1.49). Catalysed by hydroxymethylpyrimidine/phosphomethylpyrimidine kinase / thiaminase: thi-4.
- 4-Amino-5-hydroxymethyl-2-methylpyrimidine diphosphate + 4-Methyl-5-(2-phosphooxyethyl)thiazole <=> Thiamin monophosphate. 4-Amino-5-hydroxymethyl-2-methylpyrimidine diphosphate + 4-Methyl-5-(2-phosphooxyethyl)thiazole <=> Diphosphate + Thiamin monophosphate (R03223, EC 2.5.1.3). Catalysed by thiamine-phosphate diphosphorylase / hydroxyethylthiazole kinase: NCU11173.
- gamma-Carotene <=> beta-Carotene (R03824, EC 5.5.1.19). Catalysed by 15-cis-phytoene synthase / lycopene beta-cyclase: al-2.
- 1D-myo-Inositol 1,3,4,6-tetrakisphosphate <=> 1D-myo-Inositol 1,3,4,5,6-pentakisphosphate. ATP + 1D-myo-Inositol 1,3,4,6-tetrakisphosphate <=> ADP + 1D-myo-Inositol 1,3,4,5,6-pentakisphosphate (R03478, EC 2.7.1.140). Catalysed by inositol-polyphosphate multikinase: NCU06315.
- 1D-myo-Inositol 1,3,4,5,6-pentakisphosphate <=> Phytic acid. Phytic acid + ADP <=> 1D-myo-Inositol 1,3,4,5,6-pentakisphosphate + ATP (R05202, EC 2.7.1.158). Catalysed by inositol-pentakisphosphate 2-kinase: NCU00358.
- L-Arogenate <=> L-Phenylalanine. L-Arogenate <=> L-Phenylalanine + H2O + CO2 (R00691, EC 4.2.1.51). Catalysed by prephenate dehydratase: NCU00409.
